SRR9206399.asm1 (Gibbons-Lab/2021_microbiome_course_data): Alginate biosynthesis
Organism: an organism or community that the file does not name
4 reactions and 2 genes.
The model file names no subsystems; reactions are grouped by the subsystem or pathway that their identifiers have in BiGG, VMH, KEGG or MetaCyc, so a group may be only a fragment of its pathway.

1. GDP mannose 6 dehydrogenase
   GDP-D-mannose + H2O + 2 NAD+ => GDP D mannuronate + 3 H+ + 2 NADH  (cytosol)
   Genes: k141_57_120

2. Prealginate biosynthesis from KT2440
   5 GDP D mannuronate [cytosol] + H2O [cytosol] => 5 GDP [cytosol] + 5 H+ [periplasm] + Prealginate KT2440 beta 1 4 linked copolymers of beta D mannuronic acid 5 units [periplasm]

3. O Acetylation of Alginate  5 units   acetyl coa dependent
   5 Acetyl-CoA [cytosol] + Prealginate KT2440 beta 1 4 linked copolymers of beta D mannuronic acid 5 units [periplasm] => Alginate 5 units of D mannuronate completelly acetylated [periplasm] + 5 CoA [cytosol]
   Genes: k141_17_77

4. Alginate secretion  AlgE dependent
   Alginate 5 units of D mannuronate completelly acetylated [periplasm] => Alginate 5 units of D mannuronate completelly acetylated [extracellular space]